867914.5 (emmamglass/PATHGENN): D-Alanine metabolism
Organism: Staphylococcus aureus LAC
4 reactions and 8 genes.
The model file names no subsystems; reactions are grouped by the subsystem or pathway that their identifiers have in BiGG, VMH, KEGG or MetaCyc, so a group may be only a fragment of its pathway.
The model names genes by KEGG entries, such as btc:CT43_CH2023. These are probably homologs, not this organism's own genes.

- L-Alanine <-> D-Alanine in the cytosol. ALAR (EC 5.1.1.1), encoded by btc:CT43_CH2023 or sac:SACOL1434 or rrs:RoseRS_2559 or sac:SACOL2060.
- D-Alanine + (Ribitol phosphate)n + ATP <-> O-D-Alanyl-poly(ribitol phosphate) + PPi + AMP + H+ in the cytosol. D-Alanine:poly(ribitol phosphate) ligase (AMP-forming) (EC 6.1.1.13), encoded by sau:SA0795 or sam:MW0814.
- 2-Oxoglutarate + D-Alanine <-> Pyruvate + D-Glutamate in the cytosol. D-Alanine Aminotransferase (EC 2.6.1.21), encoded by sac:SACOL1800.
- ATP + 2 D-Alanine -> ADP + Phosphate + H+ + Ala-Ala in the cytosol. ALAALAr (EC 6.3.2.4), encoded by sau:SA1887.

Genes: sau:SA0795, sam:MW0814, btc:CT43_CH2023, sac:SACOL1434, rrs:RoseRS_2559, sac:SACOL2060, sac:SACOL1800, sau:SA1887